# Carbon metabolism - Porphyromonas cangingivalis
KEGG pathway pcag01200
Organism: Porphyromonas cangingivalis (Prokaryotes > Bacteria > Bacteroidota > Porphyromonas)
The steps and any description are KEGG's general ones. This genome's genes are matched to them by orthology.
Class: Pathway map

Carbon metabolism is the most basic aspect of life. This map presents an overall view of central carbon metabolism, where the number of carbons is shown for each compound denoted by a circle, excluding a cofactor (CoA, CoM, THF, or THMPT) that is replaced by an asterisk. The map contains carbon utilization pathways of glycolysis (map00010), pentose phosphate pathway (map00030), and citrate cycle (map00020), and six known carbon fixation pathways (map00710 and map00720) as well as some pathways of methane metabolism (map00680). The six carbon fixation pathways are: (1) reductive pentose phosphate cycle (Calvin cycle) in plants and cyanobacteria that perform oxygenic photosynthesis, (2) reductive citrate cycle in photosynthetic green sulfur bacteria and some chemolithoautotrophs, (3) 3-hydroxypropionate bi-cycle in photosynthetic green nonsulfur bacteria, two variants of 4-hydroxybutyrate pathways in Crenarchaeota called (4) hydroxypropionate-hydroxybutyrate cycle and (5) dicarboxylate-hydroxybutyrate cycle, and (6) reductive acetyl-CoA pathway in methanogenic bacteria.

Glycolysis (Embden-Meyerhof pathway), glucose => pyruvate (module M00001, complete in this genome):
1. alpha-D-Glucose => alpha-D-Glucose 6-phosphate. ATP + alpha-D-Glucose <=> ADP + alpha-D-Glucose 6-phosphate (R01786, EC 2.7.1.2). Catalysed by glucokinase: glcK (NCTC12856_00164).
2. alpha-D-Glucose 6-phosphate <=> D-Fructose 6-phosphate (R13199, EC 5.3.1.9). Catalysed by glucose-6-phosphate isomerase: pgiB (NCTC12856_00595).
3. D-Fructose 6-phosphate => D-Fructose 1,6-bisphosphate. ATP + D-Fructose 6-phosphate <=> ADP + D-Fructose 1,6-bisphosphate (R00756, EC 2.7.1.11). Catalysed by ATP-dependent phosphofructokinase / diphosphate-dependent phosphofructokinase: pfp (NCTC12856_00946).
4. D-Fructose 1,6-bisphosphate <=> Glycerone phosphate + D-Glyceraldehyde 3-phosphate (R01068, EC 4.1.2.13). Catalysed by fructose-bisphosphate aldolase, class II: fda (NCTC12856_00428).
5. Glycerone phosphate <=> D-Glyceraldehyde 3-phosphate. D-Glyceraldehyde 3-phosphate <=> Glycerone phosphate (R01015, EC 5.3.1.1). Catalysed by triosephosphate isomerase (TIM): tpiA (NCTC12856_01549).
6. D-Glyceraldehyde 3-phosphate <=> 3-Phospho-D-glyceroyl phosphate. D-Glyceraldehyde 3-phosphate + Orthophosphate + NAD+ <=> 3-Phospho-D-glyceroyl phosphate + NADH + H+ (R01061, EC 1.2.1.12). Catalysed by glyceraldehyde 3-phosphate dehydrogenase (phosphorylating): gapA (NCTC12856_00947).
7. 3-Phospho-D-glyceroyl phosphate <=> 3-Phospho-D-glycerate. ATP + 3-Phospho-D-glycerate <=> ADP + 3-Phospho-D-glyceroyl phosphate (R01512, EC 2.7.2.3). Catalysed by phosphoglycerate kinase: pgk (NCTC12856_01316).
8. 3-Phospho-D-glycerate <=> 2-Phospho-D-glycerate. 2-Phospho-D-glycerate <=> 3-Phospho-D-glycerate (R01518, EC 5.4.2.11). Catalysed by 2,3-bisphosphoglycerate-dependent phosphoglycerate mutase: gpmA (NCTC12856_01402); 2,3-bisphosphoglycerate-dependent phosphoglycerate mutase: NCTC12856_00606.
9. 2-Phospho-D-glycerate <=> Phosphoenolpyruvate. 2-Phospho-D-glycerate <=> Phosphoenolpyruvate + H2O (R00658, EC 4.2.1.11). Catalysed by enolase 1/2/3: eno (NCTC12856_00100).
10. Phosphoenolpyruvate => Pyruvate. ATP + Pyruvate <=> ADP + Phosphoenolpyruvate (R00200, EC 2.7.1.40). Catalysed by pyruvate kinase: pyk (NCTC12856_00600).

Pentose phosphate pathway, non-oxidative phase, fructose-6P => ribose-5P (module M00007, complete in this genome):
1. D-Fructose 6-phosphate + D-Glyceraldehyde 3-phosphate <=> D-Erythrose 4-phosphate + D-Xylulose 5-phosphate (R01067, EC 2.2.1.1). Catalysed by transketolase: tkt (NCTC12856_00908).
2. D-Erythrose 4-phosphate + D-Fructose 6-phosphate <=> Sedoheptulose 7-phosphate + D-Glyceraldehyde 3-phosphate. Sedoheptulose 7-phosphate + D-Glyceraldehyde 3-phosphate <=> D-Erythrose 4-phosphate + D-Fructose 6-phosphate (R08575, EC 2.2.1.2). Catalysed by transaldolase: tal (NCTC12856_01570).
3. Sedoheptulose 7-phosphate + D-Glyceraldehyde 3-phosphate <=> D-Ribose 5-phosphate + D-Xylulose 5-phosphate (R01641, EC 2.2.1.1). Catalysed by transketolase: tkt.
4. D-Xylulose 5-phosphate <=> D-Ribulose 5-phosphate. D-Ribulose 5-phosphate <=> D-Xylulose 5-phosphate (R01529, EC 5.1.3.1). Catalysed by ribulose-phosphate 3-epimerase: rpe (NCTC12856_01164).
5. D-Ribulose 5-phosphate <=> D-Ribose 5-phosphate. D-Ribose 5-phosphate <=> D-Ribulose 5-phosphate (R01056, EC 5.3.1.6). Catalysed by ribose 5-phosphate isomerase B: rpiB (NCTC12856_00909).

Glycine cleavage system (module M00621, complete in this genome):
1. Glycine + Lipoylprotein <=> [Protein]-S8-aminomethyldihydrolipoyllysine + CO2 (R03425, EC 1.4.4.2). Catalysed by glycine cleavage system P protein (glycine dehydrogenase): gcvP (NCTC12856_00639).
2. [Protein]-S8-aminomethyldihydrolipoyllysine + Tetrahydrofolate <=> Dihydrolipoylprotein + 5,10-Methylenetetrahydrofolate + Ammonia (R04125, EC 2.1.2.10). Catalysed by glycine cleavage system T protein (aminomethyltransferase): gcvT (NCTC12856_00191).
3. Dihydrolipoylprotein => Lipoylprotein. Dihydrolipoylprotein + NAD+ <=> Lipoylprotein + NADH + H+ (R03815, EC 1.8.1.4). Catalysed by dihydrolipoyl dehydrogenase: lpd (NCTC12856_00578).
4. From the substrate of step 2: Glycine + Tetrahydrofolate => Ammonia + 5,10-Methylenetetrahydrofolate. Glycine + Tetrahydrofolate + NAD+ <=> 5,10-Methylenetetrahydrofolate + Ammonia + CO2 + NADH + H+ (R01221, EC 1.4.1.27). Catalysed by glycine cleavage system P protein (glycine dehydrogenase): gcvP; dihydrolipoyl dehydrogenase: lpd; glycine cleavage system T protein (aminomethyltransferase): gcvT; glycine cleavage system H protein: gcvH (NCTC12856_01807).

Serine biosynthesis, glycerate-3P => serine (module M00020, complete in this genome):
1. 3-Phospho-D-glycerate => 3-Phosphonooxypyruvate. 3-Phospho-D-glycerate + NAD+ <=> 3-Phosphonooxypyruvate + NADH + H+ (R01513, EC 1.1.1.95). Catalysed by D-3-phosphoglycerate dehydrogenase / 2-oxoglutarate reductase: serA (NCTC12856_00156).
2. 3-Phosphonooxypyruvate => O-Phospho-L-serine. O-Phospho-L-serine + 2-Oxoglutarate <=> 3-Phosphonooxypyruvate + L-Glutamate (R04173, EC 2.6.1.52). Catalysed by phosphoserine aminotransferase: serC (NCTC12856_00157).
3. O-Phospho-L-serine => L-Serine. O-Phospho-L-serine + H2O <=> L-Serine + Orthophosphate (R00582, EC 3.1.3.3). Catalysed by phosphoserine phosphatase: serB (NCTC12856_01348).

Pyruvate oxidation, pyruvate => acetyl-CoA (module M00307, complete in this genome):
1. Pyruvate + Thiamin diphosphate => 2-(alpha-Hydroxyethyl)thiamine diphosphate. Reaction R00014. No gene is listed for this step.
2. 2-(alpha-Hydroxyethyl)thiamine diphosphate + Enzyme N6-(lipoyl)lysine => [Dihydrolipoyllysine-residue acetyltransferase] S-acetyldihydrolipoyllysine + Thiamin diphosphate. Reaction R03270. No gene is listed for this step.
3. [Dihydrolipoyllysine-residue acetyltransferase] S-acetyldihydrolipoyllysine => Acetyl-CoA + Enzyme N6-(dihydrolipoyl)lysine. Reaction R02569. No gene is listed for this step.
* Alternative to steps 1-3: Pyruvate => Acetyl-CoA. Pyruvate + CoA + NAD+ <=> Acetyl-CoA + CO2 + NADH + H+ (R00209, EC 1.2.1.104). Catalysed by dihydrolipoyl dehydrogenase: lpd. Alternatively: 2 Reduced ferredoxin + Acetyl-CoA + CO2 + 2 H+ <=> 2 Oxidized ferredoxin + Pyruvate + CoA (R01196, EC 1.2.7.1, 1.2.7.11). Catalysed by 2-oxoglutarate/2-oxoacid ferredoxin oxidoreductase subunit alpha: porA_1 (NCTC12856_00556), porA_3 (NCTC12856_02063); 2-oxoglutarate/2-oxoacid ferredoxin oxidoreductase subunit beta: porB (NCTC12856_00558), NCTC12856_02064; pyruvate-ferredoxin/flavodoxin oxidoreductase: porA_2 (NCTC12856_01295). Alternatively: Pyruvate + CoA + Oxidized flavodoxin <=> Acetyl-CoA + CO2 + Reduced flavodoxin (R10866, EC 1.2.8.1). Catalysed by pyruvate-ferredoxin/flavodoxin oxidoreductase: porA_2.
4. Enzyme N6-(dihydrolipoyl)lysine => Enzyme N6-(lipoyl)lysine. Enzyme N6-(dihydrolipoyl)lysine + NAD+ <=> Enzyme N6-(lipoyl)lysine + NADH + H+ (R07618, EC 1.8.1.4). Catalysed by dihydrolipoyl dehydrogenase: lpd.

Phosphate acetyltransferase-acetate kinase pathway, acetyl-CoA => acetate (module M00579, complete in this genome):
1. Acetyl-CoA <=> Acetyl phosphate. Acetyl-CoA + Orthophosphate <=> CoA + Acetyl phosphate (R00230, EC 2.3.1.8). Catalysed by phosphate acetyltransferase: pta (NCTC12856_01523).
2. Acetyl phosphate <=> Acetate. ATP + Acetate <=> ADP + Acetyl phosphate (R00315, EC 2.7.2.1). Catalysed by acetate kinase: ackA (NCTC12856_01524).

CAM (Crassulacean acid metabolism), light (module M00169, complete in this genome):
1. (S)-Malate <=> Pyruvate + CO2. (S)-Malate + NADP+ <=> Pyruvate + CO2 + NADPH + H+ (R00216, EC 1.1.1.40). Catalysed by malate dehydrogenase (oxaloacetate-decarboxylating)(NADP+): maeB (NCTC12856_00291).
2. Pyruvate => Phosphoenolpyruvate. ATP + Pyruvate + Orthophosphate <=> AMP + Phosphoenolpyruvate + Diphosphate (R00206, EC 2.7.9.1). Catalysed by pyruvate, orthophosphate dikinase: ppdK (NCTC12856_00265).

Pentose phosphate pathway (Pentose phosphate cycle) (module M00004, partly present):
1. beta-D-Glucose 6-phosphate => D-Glucono-1,5-lactone 6-phosphate. beta-D-Glucose 6-phosphate + NADP+ <=> D-Glucono-1,5-lactone 6-phosphate + NADPH + H+ (R02736, EC 1.1.1.363, 1.1.1.49). Catalysed by glucose-6-phosphate 1-dehydrogenase: zwf (NCTC12856_01516). Alternatively: beta-D-Glucose 6-phosphate + NAD+ <=> D-Glucono-1,5-lactone 6-phosphate + NADH + H+ (R10907, EC 1.1.1.363). Catalysed by glucose-6-phosphate 1-dehydrogenase: zwf.
2. D-Glucono-1,5-lactone 6-phosphate => 6-Phospho-D-gluconate. Reaction R02035. No gene is listed for this step.
3. 6-Phospho-D-gluconate => D-Ribulose 5-phosphate. 6-Phospho-D-gluconate + NADP+ <=> D-Ribulose 5-phosphate + CO2 + NADPH + H+ (R01528, EC 1.1.1.44). Catalysed by 6-phosphogluconate dehydrogenase: yqjI (NCTC12856_01515). Alternatively: 6-Phospho-D-gluconate + NAD+ <=> D-Ribulose 5-phosphate + CO2 + NADH + H+ (R10221, EC 1.1.1.343). Catalysed by 6-phosphogluconate dehydrogenase: yqjI.
4. D-Ribulose 5-phosphate <=> D-Xylulose 5-phosphate. Reaction R01529 (rpe), as in step 4 of module M00007.
5. From the product of step 3: D-Ribulose 5-phosphate <=> D-Ribose 5-phosphate. Reaction R01056 (rpiB), as in step 5 of module M00007.
6. D-Ribose 5-phosphate + D-Xylulose 5-phosphate <=> Sedoheptulose 7-phosphate + D-Glyceraldehyde 3-phosphate. Reaction R01641 (tkt), as in step 3 of module M00007.
7. Sedoheptulose 7-phosphate + D-Glyceraldehyde 3-phosphate <=> D-Erythrose 4-phosphate + D-Fructose 6-phosphate. Reaction R08575 (tal), as in step 2 of module M00007.
8. D-Erythrose 4-phosphate + D-Xylulose 5-phosphate <=> D-Fructose 6-phosphate + D-Glyceraldehyde 3-phosphate. Reaction R01067 (tkt), as in step 1 of module M00007.
9. D-Fructose 6-phosphate <=> alpha-D-Glucose 6-phosphate. Reaction R13199 (pgiB), as in step 2 of module M00001.
10. alpha-D-Glucose 6-phosphate <=> beta-D-Glucose 6-phosphate (R02739, EC 5.3.1.9). Catalysed by glucose-6-phosphate isomerase: pgiB.

Reductive citrate cycle (Arnon-Buchanan cycle) (module M00173, partly present):
1. Acetyl-CoA <=> Pyruvate. Reaction R01196 (porA_1, porA_3, porB, NCTC12856_02064, porA_2), as in the alternative to steps 1-3 of module M00307. Alternatively: Reaction R10866 (porA_2), as in the alternative to steps 1-3 of module M00307.
2. Pyruvate => Phosphoenolpyruvate. Reaction R00206 (ppdK), as in step 2 of module M00169.
3. Phosphoenolpyruvate => Oxaloacetate. Reaction R00345. No gene is listed for this step.
* Alternative to steps 2-3: Pyruvate => Oxaloacetate. ATP + Pyruvate + HCO3- <=> ADP + Orthophosphate + Oxaloacetate (R00344, EC 6.4.1.1). Catalysed by pyruvate carboxylase subunit B: NCTC12856_01394.
4. Oxaloacetate <=> (S)-Malate. (S)-Malate + NAD+ <=> Oxaloacetate + NADH + H+ (R00342, EC 1.1.1.37). Catalysed by malate dehydrogenase: mdh (NCTC12856_00676), ldhB (NCTC12856_00815).
5. (S)-Malate <=> Fumarate. (S)-Malate <=> Fumarate + H2O (R01082, EC 4.2.1.2). Catalysed by fumarate hydratase, class I: fumA (NCTC12856_01657).
6. Fumarate <=> Succinate. Quinone + Succinate <=> Hydroquinone + Fumarate (R02164, EC 1.3.5.1). Catalysed by succinate dehydrogenase flavoprotein subunit: frdA (NCTC12856_00288); succinate dehydrogenase iron-sulfur subunit: frdB (NCTC12856_00287); succinate dehydrogenase cytochrome b subunit: NCTC12856_00289.
7. Succinate <=> Succinyl-CoA. Reaction R00405. No gene is listed for this step.
8. Succinyl-CoA <=> 2-Oxoglutarate. 2 Reduced ferredoxin + Succinyl-CoA + CO2 + 2 H+ <=> 2 Oxidized ferredoxin + 2-Oxoglutarate + CoA (R01197, EC 1.2.7.11, 1.2.7.3). Catalysed by 2-oxoglutarate/2-oxoacid ferredoxin oxidoreductase subunit alpha: porA_1, porA_3; 2-oxoglutarate/2-oxoacid ferredoxin oxidoreductase subunit beta: porB, NCTC12856_02064; 2-oxoglutarate ferredoxin oxidoreductase subunit delta: NCTC12856_00555; 2-oxoglutarate ferredoxin oxidoreductase subunit gamma: porC (NCTC12856_00559).
9. 2-Oxoglutarate <=> Isocitrate. Reaction R00267. No gene is listed for this step.
10. Isocitrate => cis-Aconitate. Reaction R01900. No gene is listed for this step.
11. cis-Aconitate => Citrate. Reaction R01325. No gene is listed for this step.
12. Citrate => (3S)-Citryl-CoA. Reaction R01322. No gene is listed for this step.
13. (3S)-Citryl-CoA => Oxaloacetate + Acetyl-CoA. Reaction R00354. No gene is listed for this step.

Propanoyl-CoA metabolism, propanoyl-CoA => succinyl-CoA (module M00741, partly present):
1. Propanoyl-CoA => (S)-Methylmalonyl-CoA. Reaction R01859. No gene is listed for this step.
2. (S)-Methylmalonyl-CoA => (R)-Methylmalonyl-CoA. (R)-Methylmalonyl-CoA <=> (S)-Methylmalonyl-CoA (R02765, EC 5.1.99.1). Catalysed by methylmalonyl-CoA/ethylmalonyl-CoA epimerase: NCTC12856_00118.
3. (R)-Methylmalonyl-CoA <=> Succinyl-CoA (R00833, EC 5.4.99.2). Catalysed by methylmalonyl-CoA mutase: mutB (NCTC12856_00098), scpA (NCTC12856_00099).

Further reactions:
* Succinyl-CoA => Succinate semialdehyde. Succinyl-CoA + NADPH + H+ <=> Succinate semialdehyde + NADP+ + CoA (R09280, EC 1.2.1.76). Catalysed by succinate-semialdehyde dehydrogenase: sucD (NCTC12856_01246).
* 4-Hydroxybutyryl-CoA <=> Crotonoyl-CoA. 4-Hydroxybutyryl-CoA <=> Crotonoyl-CoA + H2O (R10782, EC 4.2.1.120). Catalysed by 4-hydroxybutyryl-CoA dehydratase / vinylacetyl-CoA-Delta-isomerase: abfD (NCTC12856_01249).
* Acetoacetyl-CoA <=> Acetyl-CoA. 2 Acetyl-CoA <=> CoA + Acetoacetyl-CoA (R00238, EC 2.3.1.9). Catalysed by acetyl-CoA C-acetyltransferase: thlA (NCTC12856_01011).
* (2S)-Ethylmalonyl-CoA <=> (2R)-Ethylmalonyl-CoA (R09979, EC 5.1.99.1). Catalysed by methylmalonyl-CoA/ethylmalonyl-CoA epimerase: NCTC12856_00118.
* D-Erythrose 4-phosphate + Glycerone phosphate => Sedoheptulose 1,7-bisphosphate. Sedoheptulose 1,7-bisphosphate <=> Glycerone phosphate + D-Erythrose 4-phosphate (R01829, EC 4.1.2.13). Catalysed by fructose-bisphosphate aldolase, class II: fda.
* Hydrogen peroxide => Oxygen. 2 Hydrogen peroxide <=> Oxygen + 2 H2O (R00009, EC 1.11.1.6). Catalysed by catalase: katA (NCTC12856_01314).
* Glycine => L-Serine. 5,10-Methylenetetrahydrofolate + Glycine + H2O <=> Tetrahydrofolate + L-Serine (R00945, EC 2.1.2.1). Catalysed by glycine hydroxymethyltransferase: glyA (NCTC12856_01313).
* Formate + Tetrahydrofolate => 10-Formyltetrahydrofolate. Tetrahydrofolate + Formate + ATP <=> ADP + Orthophosphate + 10-Formyltetrahydrofolate (R00943, EC 6.3.4.3). Catalysed by formate--tetrahydrofolate ligase: fhs (NCTC12856_00714).
* 10-Formyltetrahydrofolate => 5,10-Methenyltetrahydrofolate. 5,10-Methenyltetrahydrofolate + H2O <=> 10-Formyltetrahydrofolate + H+ (R01655, EC 3.5.4.9). Catalysed by methylenetetrahydrofolate dehydrogenase (NADP+) / methenyltetrahydrofolate cyclohydrolase: folD (NCTC12856_00343); methenyltetrahydrofolate cyclohydrolase: fchA (NCTC12856_00369).
* 5,10-Methenyltetrahydrofolate => 5,10-Methylenetetrahydrofolate. 5,10-Methylenetetrahydrofolate + NADP+ <=> 5,10-Methenyltetrahydrofolate + NADPH (R01220, EC 1.5.1.5). Catalysed by methylenetetrahydrofolate dehydrogenase (NADP+) / methenyltetrahydrofolate cyclohydrolase: folD.
* Propanoyl-CoA => Propenoyl-CoA. Electron-transferring flavoprotein + Propanoyl-CoA <=> Reduced electron-transferring flavoprotein + Propenoyl-CoA (R04432, EC 1.3.8.1). Catalysed by butyryl-CoA dehydrogenase: NCTC12856_01343.
* Oxaloacetate => Phosphoenolpyruvate. ATP + Oxaloacetate <=> ADP + Phosphoenolpyruvate + CO2 (R00341, EC 4.1.1.49). Catalysed by phosphoenolpyruvate carboxykinase (ATP): pckA (NCTC12856_00999).
* L-Serine => O-Acetyl-L-serine. L-Serine + Acetyl-CoA <=> O-Acetyl-L-serine + CoA (R00586, EC 2.3.1.30). Catalysed by serine O-acetyltransferase: cysE (NCTC12856_02053).
* D-Ribose 5-phosphate <=> 5-Phospho-alpha-D-ribose 1-diphosphate. ATP + D-Ribose 5-phosphate <=> AMP + 5-Phospho-alpha-D-ribose 1-diphosphate (R01049, EC 2.7.6.1). Catalysed by ribose-phosphate pyrophosphokinase: prs (NCTC12856_00170).
* Succinate semialdehyde <=> 4-Hydroxybutanoic acid. 4-Hydroxybutanoic acid + NAD+ <=> Succinate semialdehyde + NADH + H+ (R01644, EC 1.1.1.61). Catalysed by 4-hydroxybutyrate dehydrogenase: eutG (NCTC12856_01247).
* 4-Hydroxybutanoic acid <=> 4-Hydroxybutyryl-CoA. 4-Hydroxybutanoic acid + Acetyl-CoA <=> 4-Hydroxybutyryl-CoA + Acetate (R05336, EC 2.8.3.-). Catalysed by 4-hydroxybutyrate CoA-transferase: scpC_3 (NCTC12856_01248).
* Butanoyl-CoA => Crotonoyl-CoA. Butanoyl-CoA + FAD <=> FADH2 + Crotonoyl-CoA (R01175, EC 1.3.8.1). Catalysed by butyryl-CoA dehydrogenase: NCTC12856_01343.
* 2-Oxoglutarate => Succinyl-CoA. 2-Oxoglutarate + CoA + NAD+ <=> Succinyl-CoA + CO2 + NADH + H+ (R08549, EC 1.2.1.105). Catalysed by dihydrolipoyl dehydrogenase: lpd.
* alpha-D-Glucose 6-phosphate <=> beta-D-Fructose 6-phosphate (R02740, EC 5.3.1.9). Catalysed by glucose-6-phosphate isomerase: pgiB.
* L-Serine => Ammonia + Pyruvate. L-Serine <=> Pyruvate + Ammonia (R00220, EC 4.3.1.17). Catalysed by L-serine dehydratase: tdcG (NCTC12856_00773).

Modules complete in this genome:
* Serine biosynthesis, glycerate-3P => serine (M00020)
* Glycolysis, core module involving three-carbon compounds (M00002)
* PRPP biosynthesis, ribose-5P => PRPP (M00005)
* Glycolysis (Embden-Meyerhof pathway), glucose => pyruvate (M00001)
* Pentose phosphate pathway, non-oxidative phase, fructose-6P => ribose-5P (M00007)
* Glycine cleavage system (M00621)
* Phosphate acetyltransferase-acetate kinase pathway, acetyl-CoA => acetate (M00579)
* Pyruvate oxidation, pyruvate => acetyl-CoA (M00307)
* CAM (Crassulacean acid metabolism), light (M00169)
